# D-Amino acid metabolism - Bacillus thuringiensis BMB171
KEGG pathway btb00470
Organism: Bacillus thuringiensis BMB171 (Prokaryotes > Bacteria > Bacilli > Bacillus)
Derived from the reference map by orthology, which does not show that the pathway is active here.
Class: Metabolism > Metabolism of other amino acids

## Reactions
- D-Ornithine <=> 5-Amino-2-oxopentanoic acid. D-Ornithine + 2-Oxo acid <=> 5-Amino-2-oxopentanoic acid + D-Amino acid (R02459, EC 2.6.1.21). Catalysed by D-alanine transaminase: dat1 (BMB171_C1987), dat2 (BMB171_C4828).
- D-Arginine <=> 5-Guanidino-2-oxopentanoate. D-Arginine + 2-Oxo acid <=> 5-Guanidino-2-oxopentanoate + D-Amino acid (R02924, EC 2.6.1.21). Catalysed by D-alanine transaminase: dat1, dat2.
- L-Arginine <=> D-Arginine (R00567, EC 5.1.1.10). Catalysed by amino-acid racemase: BMB171_C1958, BMB171_C4390.
- L-Alanine <=> D-Alanine (R00401, EC 5.1.1.1). Catalysed by alanine racemase: dal1 (BMB171_C0226), dal2 (BMB171_C1850).
- D-Alanine <=> Pyruvate. D-Alanine + 2-Oxoglutarate <=> Pyruvate + D-Glutamate (R01148, EC 2.6.1.21). Catalysed by D-alanine transaminase: dat1, dat2.
- D-Alanine => D-Alanyl-D-alanine. ATP + 2 D-Alanine <=> ADP + Orthophosphate + D-Alanyl-D-alanine (R01150, EC 6.3.2.4). Catalysed by D-alanine-D-alanine ligase: ddl (BMB171_C0219), ddl (BMB171_C2312).
- D-Alanine <=> Pyruvate. D-Amino acid + Pyruvate <=> 2-Oxo acid + D-Alanine (R01344, EC 2.6.1.21). Catalysed by D-alanine transaminase: dat1, dat2.
- D-Alanine => O-D-Alanyl-poly(ribitol phosphate). ATP + D-Alanine + Poly(ribitol phosphate) <=> AMP + Diphosphate + O-D-Alanyl-poly(ribitol phosphate) (R02718, EC 6.1.1.13). Catalysed by D-alanine--poly(phosphoribitol) ligase subunit 1: dltA (BMB171_C1214); D-alanine--poly(phosphoribitol) ligase subunit 2: dltC (BMB171_C1212).
- L-Aspartate <=> D-Aspartate (R00491, EC 5.1.1.13). Catalysed by aspartate racemase: BMB171_C2377.
- L-Glutamine <=> D-Glutamine (R00579, EC 5.1.1.10). Catalysed by amino-acid racemase: BMB171_C1958, BMB171_C4390.
- D-Glutamine => D-Glutamate. D-Glutamine + H2O <=> D-Glutamate + Ammonia (R01579, EC 3.5.1.2). Catalysed by glutaminase: glsA1 (BMB171_C0425), glsA2 (BMB171_C2828); phosphoribosylformylglycinamidine synthase subunit PurQ / glutaminase: purQ (BMB171_C0271).
- D-Glutamate => UDP-N-acetylmuramoyl-L-alanyl-D-glutamate. ATP + UDP-N-acetylmuramoyl-L-alanine + D-Glutamate <=> ADP + Orthophosphate + UDP-N-acetylmuramoyl-L-alanyl-D-glutamate (R02783, EC 6.3.2.9). Catalysed by UDP-N-acetylmuramoylalanine--D-glutamate ligase: murD (BMB171_C3576).
- N-Acetyl-D-glutamate <=> N-Acetyl-L-glutamate (R13097, EC 5.1.1.25). Catalysed by L-Ala-D/L-Glu epimerase / N-acetyl-D-glutamate racemase: BMB171_C2554.
- L-Glutamate <=> D-Glutamate (R00260, EC 5.1.1.3). Catalysed by glutamate racemase: racE2 (BMB171_C0744), racE2 (BMB171_C4142).
- L-Serine <=> D-Serine (R00589, EC 5.1.1.10). Catalysed by amino-acid racemase: BMB171_C1958, BMB171_C4390.
- D-Serine <=> Pyruvate. D-Serine <=> Pyruvate + Ammonia (R00221, EC 4.3.1.18). Catalysed by D-serine dehydratase: dsdA (BMB171_C1593).
- L-Ornithine <=> D-Ornithine (R00672, EC 5.1.1.10). Catalysed by amino-acid racemase: BMB171_C1958, BMB171_C4390.
- D-Phenylalanine <=> Phenylpyruvate. D-Phenylalanine + 2-Oxoglutarate <=> Phenylpyruvate + D-Glutamate (R01582, EC 2.6.1.21). Catalysed by D-alanine transaminase: dat1, dat2.
- L-Cysteine <=> D-Cysteine (R00903, EC 5.1.1.10). Catalysed by amino-acid racemase: BMB171_C1958, BMB171_C4390.
- D-Cysteine => Pyruvate. D-Cysteine + H2O <=> Hydrogen sulfide + Ammonia + Pyruvate (R01874, EC 4.4.1.15). Catalysed by D-cysteine desulfhydrase: BMB171_C2902.
- L-Proline <=> D-Proline (R01255, EC 5.1.1.4). Catalysed by proline racemase: BMB171_C0784, BMB171_C2537.
- LL-2,6-Diaminoheptanedioate <=> meso-2,6-Diaminoheptanedioate (R02735, EC 5.1.1.7). Catalysed by diaminopimelate epimerase: dapF (BMB171_C4551).
- meso-2,6-Diaminoheptanedioate => L-Lysine. meso-2,6-Diaminoheptanedioate <=> L-Lysine + CO2 (R00451, EC 4.1.1.20). Catalysed by diaminopimelate decarboxylase: lysA (BMB171_C1256).
- L-Lysine <=> D-Lysine (R00460, EC 5.1.1.10). Catalysed by amino-acid racemase: BMB171_C1958, BMB171_C4390.
- D-Lysine => 6-Amino-2-oxohexanoate. D-Lysine + 2-Oxo acid <=> 6-Amino-2-oxohexanoate + D-Amino acid (R02851, EC 2.6.1.21). Catalysed by D-alanine transaminase: dat1, dat2.
